AGORA2 Escherichia coli 2850400: Phenylpropanoid biosynthesis
Organism: Escherichia coli 2850400
4 reactions and 2 genes.

reaction | equation | compartment | EC | gene rule | PMID
CALDHOR: Coniferyl aldehyde:NADP oxidoreductase | Coniferaldehyde + H2O + NADP+ <-> Ferulate + 2 H+ + NADPH | cytosol | - | WP_000173200.1 or EC2850400_RS17140 | -
CALDOR: Coniferyl aldehyde:NAD oxidoreductase | Coniferaldehyde + H2O + NAD+ <-> Ferulate + 2 H+ + NADH | cytosol | - | EC2850400_RS17140 or WP_000173200.1 | -
SALDOR: sinapoyl aldehyde:NADP oxidoreductase | H2O + NADP+ + Sinapaldehyde <-> 2 H+ + NADPH + Sinapate | cytosol | - | WP_000173200.1 or EC2850400_RS17140 | -
SPLALDOR: sinapoyl aldehyde:NAD oxidoreductase | H2O + NAD+ + Sinapaldehyde <-> 2 H+ + NADH + Sinapate | cytosol | - | EC2850400_RS17140 or WP_000173200.1 | -